Ubiquinone and other terpenoid-quinone biosynthesis in an organism or community that the file does not name
Subsystem of maripaludis_filled_KBase_model (PriceLab/probannopy), a genome-scale metabolic model of an organism or community that the file does not name. It holds 11 reactions and 5 genes.
The model file names no subsystems; reactions are grouped by the subsystem or pathway that their identifiers have in BiGG, VMH, KEGG or MetaCyc, so a group may be only a fragment of its pathway.

1. L-Tyrosine:2-oxoglutarate aminotransferase, EC 2.6.1.1, 2.6.1.5, 2.6.1.57
   2-Oxoglutarate + L-Tyrosine ⇌ L-Glutamate + p-hydroxyphenylpyruvate  (cytosol_0)
   Genes: ((kb|g.575.peg.819 or kb|g.575.peg.93 or kb|g.575.peg.954)) or ((kb|g.575.peg.93)) or ((kb|g.575.peg.432) and (kb|g.575.peg.819))

2. chorismate pyruvate-lyase (4-hydroxybenzoate-forming), EC 4.1.3.40
   Chorismate → Pyruvate + 4-Hydroxybenzoate  (cytosol_0)
   Genes: kb|g.575.peg.1003

3. all trans octaprenyl diphosphate 4 hydroxybenzoate 3 octaprenyltransferase, EC 2.5.1.-, 2.5.1.39
   Farnesylfarnesylgeraniol + 4-Hydroxybenzoate → PPi + 3-Octaprenyl-4-hydroxybenzoate + H+  (cytosol_0)
   Genes: unknown gene

4. 3 octaprenyl 4 hydroxybenzoate carboxy lyase, EC 4.1.1.-
   3-Octaprenyl-4-hydroxybenzoate + H+ → CO2 + 2-Octaprenylphenol  (cytosol_0)
   Genes: unknown gene

5. rxn03397_c0, EC 2.1.1.201
   S-Adenosyl-L-methionine + 2-Octaprenyl-6-methoxy-1,4-benzoquinone → S-Adenosyl-homocysteine + 2-Octaprenyl-3-methyl-6-methoxy-1,4-benzoquinone + H+  (cytosol_0)
   Genes: unknown gene

6. 2 Octaprenyl 3 methyl 6 methoxy 1 4 benzoquinone NADPH2 oxygen oxidoreductase, EC 1.14.13.-
   O2 + NADPH + H+ + 2-Octaprenyl-3-methyl-6-methoxy-1,4-benzoquinone → H2O + 2-Octaprenyl-3-methyl-5-hydroxy-6-methoxy-1,4-benzoquinone + NADP  (cytosol_0)
   Genes: unknown gene

7. 3-demethylubiquinone-9 3-o-methyltransferase, EC 2.1.1.64
   2-Octaprenyl-3-methyl-5-hydroxy-6-methoxy-1,4-benzoquinone + S-Adenosyl-L-methionine → Ubiquinone-8 + H+ + S-Adenosyl-homocysteine  (cytosol_0)
   Genes: unknown gene

8. Chorismate hydroxymutase, EC 5.4.4.2, 5.4.99.6
   Chorismate → Isochorismate  (cytosol_0)
   Genes: unknown gene

9. S adenosyl L methionine 3 all trans octaprenylbenzene 1 2 diol 2 O methyltransferase, EC 2.1.1.222
   S-Adenosyl-L-methionine + 2-Octaprenyl-6-hydroxyphenol → H+ + 2-Octaprenyl-6-methoxyphenol + S-Adenosyl-homocysteine  (cytosol_0)
   Genes: unknown gene

10. 1R 6R 6 hydroxy 2 succinylcyclohexa 2 4 diene 1 carboxylate hydrolyase 2 succinylbenzoate forming, EC 4.2.1.113
   SHCHC → H2O + Succinylbenzoate  (cytosol_0)
   Genes: unknown gene

11. O-Succinylbenzoate:CoA ligase (AMP-forming), EC 6.2.1.26
   Succinylbenzoate + CoA + ATP → PPi + Succinylbenzoyl-CoA + AMP + H+  (cytosol_0)
   Genes: unknown gene

Genes: kb|g.575.peg.819, kb|g.575.peg.93, kb|g.575.peg.954, kb|g.575.peg.432, kb|g.575.peg.1003